A KEGG organism pathway
Organism: Quatrionicoccus australiensis (Prokaryotes > Bacteria > Betaproteobacteria > Quatrionicoccus)
Genes are placed on KEGG's reference pathway by orthology. The organism may not use every step.

Reaction sequence 1
1. Pyruvate => (S)-2-Acetolactate. (S)-2-Acetolactate + CO2 <=> 2 Pyruvate (R00226, EC 2.2.1.6). Catalysed by acetolactate synthase I/II/III large subunit: KI612_04115, ilvB (KI612_06200), ilvB (KI612_11200); acetolactate synthase I/III small subunit: ilvN (KI612_06205), ilvN (KI612_11205).
2. (S)-2-Acetolactate <=> 3-Hydroxy-3-methyl-2-oxobutanoic acid (R05071, EC 1.1.1.86). Catalysed by ketol-acid reductoisomerase: ilvC (KI612_06210).
3. 3-Hydroxy-3-methyl-2-oxobutanoic acid => (R)-2,3-Dihydroxy-3-methylbutanoate. (R)-2,3-Dihydroxy-3-methylbutanoate + NADP+ <=> 3-Hydroxy-3-methyl-2-oxobutanoic acid + NADPH + H+ (R04440, EC 1.1.1.86). Catalysed by ketol-acid reductoisomerase: ilvC.
Alternative to steps 2-3: (S)-2-Acetolactate => (R)-2,3-Dihydroxy-3-methylbutanoate. (R)-2,3-Dihydroxy-3-methylbutanoate + NADP+ <=> (S)-2-Acetolactate + NADPH + H+ (R04439, EC 1.1.1.86). Catalysed by ketol-acid reductoisomerase: ilvC.
4. (R)-2,3-Dihydroxy-3-methylbutanoate => 3-Methyl-2-oxobutanoic acid. (R)-2,3-Dihydroxy-3-methylbutanoate <=> 3-Methyl-2-oxobutanoic acid + H2O (R04441, EC 4.2.1.9). Catalysed by dihydroxy-acid dehydratase: ilvD (KI612_01520).
5. 3-Methyl-2-oxobutanoic acid <=> L-Valine. L-Valine + 2-Oxoglutarate <=> 3-Methyl-2-oxobutanoic acid + L-Glutamate (R01214, EC 2.6.1.42). Catalysed by branched-chain amino acid aminotransferase: KI612_05385.
6. New starting compound: 2-Oxobutanoate => (S)-2-Aceto-2-hydroxybutanoate. Pyruvate + 2-Oxobutanoate <=> (S)-2-Aceto-2-hydroxybutanoate + CO2 (R08648, EC 2.2.1.6). Catalysed by acetolactate synthase I/II/III large subunit: KI612_04115, ilvB; acetolactate synthase I/III small subunit: ilvN.
7. (S)-2-Aceto-2-hydroxybutanoate <=> (R)-3-Hydroxy-3-methyl-2-oxopentanoate (R05069, EC 1.1.1.86). Catalysed by ketol-acid reductoisomerase: ilvC.
8. (R)-3-Hydroxy-3-methyl-2-oxopentanoate => (R)-2,3-Dihydroxy-3-methylpentanoate. (R)-2,3-Dihydroxy-3-methylpentanoate + NADP+ <=> (R)-3-Hydroxy-3-methyl-2-oxopentanoate + NADPH + H+ (R05068, EC 1.1.1.86). Catalysed by ketol-acid reductoisomerase: ilvC.
9. (R)-2,3-Dihydroxy-3-methylpentanoate => (S)-3-Methyl-2-oxopentanoic acid. (R)-2,3-Dihydroxy-3-methylpentanoate <=> (S)-3-Methyl-2-oxopentanoic acid + H2O (R05070, EC 4.2.1.9). Catalysed by dihydroxy-acid dehydratase: ilvD.
10. (S)-3-Methyl-2-oxopentanoic acid <=> L-Isoleucine. L-Isoleucine + 2-Oxoglutarate <=> (S)-3-Methyl-2-oxopentanoic acid + L-Glutamate (R02199, EC 2.6.1.42). Catalysed by branched-chain amino acid aminotransferase: KI612_05385.

Reaction sequence 2
1. Oxaloacetate + Acetyl-CoA => Citrate. Citrate + CoA <=> Acetyl-CoA + H2O + Oxaloacetate (R00351, EC 2.3.3.1). Catalysed by citrate synthase: gltA (KI612_07780).
2. Citrate => Isocitrate. Citrate <=> cis-Aconitate + H2O (R01325, EC 4.2.1.3). Catalysed by aconitate hydratase 2 / 2-methylisocitrate dehydratase: acnB (KI612_07565). Then: Isocitrate <=> cis-Aconitate + H2O (R01900, EC 4.2.1.3). Catalysed by aconitate hydratase 2 / 2-methylisocitrate dehydratase: acnB. Alternatively: Citrate <=> Isocitrate (R01324, EC 4.2.1.3). Catalysed by aconitate hydratase 2 / 2-methylisocitrate dehydratase: acnB.
3. Isocitrate => 2-Oxoglutarate. Isocitrate + NADP+ <=> Oxalosuccinate + NADPH + H+ (R01899, EC 1.1.1.42). Catalysed by isocitrate dehydrogenase: KI612_05980, icd (KI612_05985). Then: Oxalosuccinate <=> 2-Oxoglutarate + CO2 (R00268, EC 1.1.1.42). Catalysed by isocitrate dehydrogenase: KI612_05980, icd. Alternatively: Isocitrate + NADP+ <=> 2-Oxoglutarate + CO2 + NADPH + H+ (R00267, EC 1.1.1.42). Catalysed by isocitrate dehydrogenase: KI612_05980, icd.

Reaction sequence 3
1. L-Glutamate => N-Acetyl-L-glutamate. Acetyl-CoA + L-Glutamate <=> CoA + N-Acetyl-L-glutamate (R00259, EC 2.3.1.1). Catalysed by glutamate N-acetyltransferase / amino-acid N-acetyltransferase: argJ (KI612_16905); amino-acid N-acetyltransferase: argA (KI612_03285).
2. N-Acetyl-L-glutamate => N-Acetyl-L-glutamate 5-phosphate. ATP + N-Acetyl-L-glutamate <=> ADP + N-Acetyl-L-glutamate 5-phosphate (R02649, EC 2.7.2.8). Catalysed by acetylglutamate kinase: argB (KI612_03550).
3. N-Acetyl-L-glutamate 5-phosphate => N-Acetyl-L-glutamate 5-semialdehyde. N-Acetyl-L-glutamate 5-semialdehyde + Orthophosphate + NADP+ <=> N-Acetyl-L-glutamate 5-phosphate + NADPH + H+ (R03443, EC 1.2.1.38). Catalysed by N-acetyl-gamma-glutamyl-phosphate reductase: argC (KI612_09390).
4. N-Acetyl-L-glutamate 5-semialdehyde => N-Acetylornithine. N-Acetylornithine + 2-Oxoglutarate <=> N-Acetyl-L-glutamate 5-semialdehyde + L-Glutamate (R02283, EC 2.6.1.11). Catalysed by acetylornithine/N-succinyldiaminopimelate aminotransferase: KI612_06410, KI612_13655.
5. N-Acetylornithine => L-Ornithine. N-Acetylornithine + L-Glutamate <=> L-Ornithine + N-Acetyl-L-glutamate (R02282, EC 2.3.1.35). Catalysed by glutamate N-acetyltransferase / amino-acid N-acetyltransferase: argJ.

Reaction sequence 4
1. 3-Methyl-2-oxobutanoic acid + Acetyl-CoA => alpha-Isopropylmalate. alpha-Isopropylmalate + CoA <=> Acetyl-CoA + 3-Methyl-2-oxobutanoic acid + H2O (R01213, EC 2.3.3.13). Catalysed by 2-isopropylmalate synthase: KI612_06220, leuA (KI612_17525).
2. alpha-Isopropylmalate => (2R,3S)-3-Isopropylmalate. alpha-Isopropylmalate <=> 2-Isopropylmaleate + H2O (R03968, EC 4.2.1.33). Catalysed by 3-isopropylmalate/(R)-2-methylmalate dehydratase large subunit: leuC (KI612_15915); 3-isopropylmalate/(R)-2-methylmalate dehydratase small subunit: leuD (KI612_15905). Then: (2R,3S)-3-Isopropylmalate <=> 2-Isopropylmaleate + H2O (R04001, EC 4.2.1.33). Catalysed by 3-isopropylmalate/(R)-2-methylmalate dehydratase large subunit: leuC; 3-isopropylmalate/(R)-2-methylmalate dehydratase small subunit: leuD.
3. (2R,3S)-3-Isopropylmalate => 4-Methyl-2-oxopentanoate. (2R,3S)-3-Isopropylmalate + NAD+ <=> (2S)-2-Isopropyl-3-oxosuccinate + NADH + H+ (R04426, EC 1.1.1.85). Catalysed by 3-isopropylmalate dehydrogenase: leuB (KI612_15900). Then: 4-Methyl-2-oxopentanoate + CO2 <=> (2S)-2-Isopropyl-3-oxosuccinate (R01652). Non-enzymatic.

Reaction sequence 5
1. Pyruvate + Thiamin diphosphate => 2-(alpha-Hydroxyethyl)thiamine diphosphate. Pyruvate + Thiamin diphosphate <=> 2-(alpha-Hydroxyethyl)thiamine diphosphate + CO2 (R00014, EC 1.2.4.1, 2.2.1.6). Catalysed by pyruvate dehydrogenase E1 component: aceE (KI612_18035); acetolactate synthase I/II/III large subunit: KI612_04115, ilvB; acetolactate synthase I/III small subunit: ilvN.
2. 2-(alpha-Hydroxyethyl)thiamine diphosphate + Enzyme N6-(lipoyl)lysine <=> [Dihydrolipoyllysine-residue acetyltransferase] S-acetyldihydrolipoyllysine + Thiamin diphosphate (R03270, EC 1.2.4.1). Catalysed by pyruvate dehydrogenase E1 component: aceE.
3. [Dihydrolipoyllysine-residue acetyltransferase] S-acetyldihydrolipoyllysine => Acetyl-CoA + Enzyme N6-(dihydrolipoyl)lysine. Acetyl-CoA + Enzyme N6-(dihydrolipoyl)lysine <=> CoA + [Dihydrolipoyllysine-residue acetyltransferase] S-acetyldihydrolipoyllysine (R02569, EC 2.3.1.12). Catalysed by pyruvate dehydrogenase E2 component (dihydrolipoyllysine-residue acetyltransferase): aceF (KI612_18040).
Alternative to steps 1-3: Pyruvate => Acetyl-CoA. Pyruvate + CoA + NAD+ <=> Acetyl-CoA + CO2 + NADH + H+ (R00209, EC 1.2.1.104). Catalysed by pyruvate dehydrogenase E1 component: aceE; dihydrolipoyl dehydrogenase: lpdA (KI612_07795), lpdA (KI612_18045); pyruvate dehydrogenase E2 component (dihydrolipoyllysine-residue acetyltransferase): aceF. Alternatively: 2 Reduced ferredoxin + Acetyl-CoA + CO2 + 2 H+ <=> 2 Oxidized ferredoxin + Pyruvate + CoA (R01196, EC 1.2.7.1). Catalysed by pyruvate-ferredoxin/flavodoxin oxidoreductase: nifJ (KI612_11630). Alternatively: Pyruvate + CoA + Oxidized flavodoxin <=> Acetyl-CoA + CO2 + Reduced flavodoxin (R10866, EC 1.2.8.1). Catalysed by pyruvate-ferredoxin/flavodoxin oxidoreductase: nifJ.
4. Enzyme N6-(dihydrolipoyl)lysine => Enzyme N6-(lipoyl)lysine. Enzyme N6-(dihydrolipoyl)lysine + NAD+ <=> Enzyme N6-(lipoyl)lysine + NADH + H+ (R07618, EC 1.8.1.4). Catalysed by dihydrolipoyl dehydrogenase: lpdA.

Reaction sequence 6 (genes listed for only part of it)
1. Pyruvate => (R)-2-Methylmalate. Reaction R07399. No gene is listed for this step.
2. (R)-2-Methylmalate => 2-Methylmaleate. (R)-2-Methylmalate <=> 2-Methylmaleate + H2O (R03896, EC 4.2.1.35). Catalysed by 3-isopropylmalate/(R)-2-methylmalate dehydratase large subunit: leuC; 3-isopropylmalate/(R)-2-methylmalate dehydratase small subunit: leuD.
3. 2-Methylmaleate => D-erythro-3-Methylmalate. 2-Methylmaleate + H2O <=> D-erythro-3-Methylmalate (R03898, EC 4.2.1.35). Catalysed by 3-isopropylmalate/(R)-2-methylmalate dehydratase large subunit: leuC; 3-isopropylmalate/(R)-2-methylmalate dehydratase small subunit: leuD.
4. D-erythro-3-Methylmalate => 2-Oxobutanoate. 2-Oxobutanoate + CO2 + NADH + H+ <=> D-erythro-3-Methylmalate + NAD+ (R00994, EC 1.1.1.85). Catalysed by 3-isopropylmalate dehydrogenase: leuB.

Further reactions
L-Aspartate => 4-Phospho-L-aspartate. ATP + L-Aspartate <=> ADP + 4-Phospho-L-aspartate (R00480, EC 2.7.2.4). Catalysed by aspartate kinase: KI612_10790.
4-Phospho-L-aspartate => L-Aspartate 4-semialdehyde. L-Aspartate 4-semialdehyde + Orthophosphate + NADP+ <=> 4-Phospho-L-aspartate + NADPH + H+ (R02291, EC 1.2.1.11). Catalysed by aspartate-semialdehyde dehydrogenase: asd (KI612_15895).
2-Oxoglutarate <=> L-Glutamate. L-Alanine + 2-Oxoglutarate <=> Pyruvate + L-Glutamate (R00258, EC 2.6.1.2). Catalysed by alanine-synthesizing transaminase: KI612_10435.
2-Oxoglutarate => Succinyl-CoA. 2-Oxoglutarate + CoA + NAD+ <=> Succinyl-CoA + CO2 + NADH + H+ (R08549, EC 1.2.1.105). Catalysed by 2-oxoglutarate dehydrogenase E1 component: KI612_07785; dihydrolipoyl dehydrogenase: lpdA; 2-oxoglutarate dehydrogenase E2 component (dihydrolipoamide succinyltransferase): odhB (KI612_07790).
2-Oxoadipate => Glutaryl-CoA. 2-Oxoadipate + CoA + NAD+ <=> Glutaryl-CoA + CO2 + NADH + H+ (R01933, EC 1.2.1.-). Catalysed by dihydrolipoyl dehydrogenase: lpdA; 2-oxoglutarate dehydrogenase E2 component (dihydrolipoamide succinyltransferase): odhB.
3-Methyl-2-oxobutanoic acid => 2-Methylpropanoyl-CoA. 3-Methyl-2-oxobutanoic acid + CoA + NAD+ <=> 2-Methylpropanoyl-CoA + CO2 + NADH + H+ (R01210, EC 1.2.1.25). Catalysed by dihydrolipoyl dehydrogenase: lpdA.
2-Oxobutanoate <=> (S)-2-Aminobutanoate. (S)-2-Aminobutanoate + 2-Oxoglutarate <=> 2-Oxobutanoate + L-Glutamate (R10991, EC 2.6.1.42). Catalysed by branched-chain amino acid aminotransferase: KI612_05385.
(S)-3-Methyl-2-oxopentanoic acid => (S)-2-Methylbutanoyl-CoA. (S)-3-Methyl-2-oxopentanoic acid + CoA + NAD+ <=> (S)-2-Methylbutanoyl-CoA + CO2 + NADH + H+ (R03171, EC 1.2.1.25). Catalysed by dihydrolipoyl dehydrogenase: lpdA.
alpha-Isopropylmalate => (2R,3S)-3-Isopropylmalate. (2R,3S)-3-Isopropylmalate <=> alpha-Isopropylmalate (R10170, EC 4.2.1.33). Catalysed by 3-isopropylmalate/(R)-2-methylmalate dehydratase large subunit: leuC; 3-isopropylmalate/(R)-2-methylmalate dehydratase small subunit: leuD.
(2R,3S)-3-Isopropylmalate => 4-Methyl-2-oxopentanoate. (2R,3S)-3-Isopropylmalate + NAD+ <=> 4-Methyl-2-oxopentanoate + CO2 + NADH + H+ (R10052, EC 1.1.1.85). Catalysed by 3-isopropylmalate dehydrogenase: leuB.
4-Methyl-2-oxopentanoate <=> L-Leucine. L-Leucine + 2-Oxoglutarate <=> 4-Methyl-2-oxopentanoate + L-Glutamate (R01090, EC 2.6.1.42). Catalysed by branched-chain amino acid aminotransferase: KI612_05385.
4-Methyl-2-oxopentanoate => 3-Methylbutanoyl-CoA. 4-Methyl-2-oxopentanoate + CoA + NAD+ <=> 3-Methylbutanoyl-CoA + CO2 + NADH + H+ (R01651, EC 1.2.1.25). Catalysed by dihydrolipoyl dehydrogenase: lpdA.
2-(2'-Methylthio)ethylmalic acid <=> 3-(2'-Methylthio)ethylmalic acid (R08620, EC 4.2.1.170). Catalysed by 3-isopropylmalate/(R)-2-methylmalate dehydratase large subunit: leuC.
Links 2-Oxo-5-methylthiopentanoic acid and Homomethionine. 2-Oxo-5-methylthiopentanoic acid + L-Amino acid <=> Homomethionine + 2-Oxo acid (R08622, EC 2.6.1.-). Catalysed by branched-chain amino acid aminotransferase: KI612_05385.
2-(3'-Methylthio)propylmalic acid <=> 3-(3'-Methylthio)propylmalic acid (R08624, EC 4.2.1.170). Catalysed by 3-isopropylmalate/(R)-2-methylmalate dehydratase large subunit: leuC.
Links 2-Oxo-6-methylthiohexanoic acid and Dihomomethionine. 2-Oxo-6-methylthiohexanoic acid + L-Amino acid <=> Dihomomethionine + 2-Oxo acid (R08626, EC 2.6.1.-). Catalysed by branched-chain amino acid aminotransferase: KI612_05385.
2-(4'-Methylthio)butylmalic acid <=> 3-(4'-Methylthio)butylmalic acid (R08628, EC 4.2.1.170). Catalysed by 3-isopropylmalate/(R)-2-methylmalate dehydratase large subunit: leuC.
2-(5'-Methylthio)pentylmalic acid <=> 3-(5'-Methylthio)pentylmalic acid (R08634, EC 4.2.1.170). Catalysed by 3-isopropylmalate/(R)-2-methylmalate dehydratase large subunit: leuC.
2-(6'-Methylthio)hexylmalic acid <=> 3-(6'-Methylthio)hexylmalic acid (R08641, EC 4.2.1.170). Catalysed by 3-isopropylmalate/(R)-2-methylmalate dehydratase large subunit: leuC.
2-(7'-Methylthio)heptylmalic acid <=> 3-(7'-Methylthio)heptylmalic acid (R08645, EC 4.2.1.170). Catalysed by 3-isopropylmalate/(R)-2-methylmalate dehydratase large subunit: leuC.

The pathway described above: 2-Oxocarboxylic acid metabolism - Quatrionicoccus australiensis
KEGG pathway qau01210
Class: Pathway map

Modules complete in this genome
Valine/isoleucine biosynthesis, pyruvate => valine / 2-oxobutanoate => isoleucine (M00019)
Ornithine biosynthesis, glutamate => ornithine (M00028)
Citrate cycle, first carbon oxidation, oxaloacetate => 2-oxoglutarate (M00010)
Citrate cycle, second carbon oxidation, 2-oxoglutarate => oxaloacetate (M00011)
Leucine biosynthesis, 2-oxoisovalerate => 2-oxoisocaproate (M00432)
Pyruvate oxidation, pyruvate => acetyl-CoA (M00307)
